76123.5 (emmamglass/Bacterial_Pathogens_GENRE_Database): Porphyrin and chlorophyll metabolism
Organism: Hoylesella enoeca
24 reactions and 25 genes.
The model file names no subsystems; reactions are grouped by the subsystem or pathway that their identifiers have in BiGG, VMH, KEGG or MetaCyc, so a group may be only a fragment of its pathway.
The model names genes by KEGG entries, such as dys:G7050_03970. These are probably homologs, not this organism's own genes.

- CoproporphyrinogenIII + 2 S-Adenosyl-L-methionine <-> 2 L-Methionine + ProtoporphyrinogenIX + 2 5'-Deoxyadenosine + 2 CO2 in the cytosol. Coproporphyrinogen-Iii:S-Adenosyl-L-Methionine Oxidoreductase(Decarboxylating) (EC 1.3.98.3, 1.3.99.22), encoded by dys:G7050_03970.
- 3 O2 + 2 ProtoporphyrinogenIX <-> 2 Protoporphyrin + 6 H2O in the cytosol. Protoporphyrinogen Oxidase (Ppox) (EC 1.3.3.4), encoded by peo:AS203_10070.
- Mg + H2O + ATP + Protoporphyrin <-> Mg-protoporphyrin IX + ADP + Phosphate + 3 H+ in the cytosol. Magnesium-protoporphyrin IX chelatase (EC 6.6.1.1), encoded by mka:MK0192.
- Cobalt-precorrin 5B + S-Adenosyl-L-methionine <-> Cobalt-precorrin 6 + S-Adenosyl-homocysteine + H+ in the cytosol. S-Adenosyl-L-Methionine:Cobalt-Precorrin-5B (C1)-Methyltransferase (EC 2.1.1.195), encoded by fpr:FP2_02770 or fpa:FPR_29210 or pth:PTH_0951.
- UroporphyrinogenIII + 2 S-Adenosyl-L-methionine <-> 2 S-Adenosyl-homocysteine + H+ + Precorrin 2 in the cytosol. Uroporphyrinogen Methyltransferase (EC 2.1.1.107), encoded by gak:X907_1910.
- Precorrin 2 + NAD <-> NADH + 2 H+ + Sirohydrochlorin in the cytosol. S-Adenosyl-L-methionine:uroporphyrin-III C-methyltransferase (EC 1.3.1.76), encoded by gak:X907_1910.
- Co2+ + Sirohydrochlorin <-> Cobalt-precorrin 2 + 2 H+ in the cytosol. Anaerobic Cobalt Chelatase (EC 4.99.1.3), encoded by bco:Bcell_0877 or kal:KALB_1452 or lgo:JCM16774_2166.
- Fe2+ + Sirohydrochlorin <-> Siroheme + 2 H+ in the cytosol. Sirohydrochlorin Ferrochelatase (EC 4.99.1.4), encoded by gak:X907_1910.
- Cobinamide + ATP <-> Triphosphate + Adenosyl cobinamide in the cytosol. ATP:cobinamide Cobeta-adenosyltransferase (EC 2.5.1.17), encoded by peo:AS203_10665.
- Cob(I)yrinate diamide + ATP <-> Adenosyl cobyrinate diamide + Triphosphate in the cytosol. ATP:cob(I)yrinic acid-a,c-diamide Cobeta-adenosyltransferase (EC 2.5.1.17), encoded by peo:AS203_10665.
- Cbl + ATP <-> Calomide + Triphosphate in the cytosol. Atp:Cob(I)Alamin Co-Beta-Adenosyltransferase (EC 2.5.1.17), encoded by peo:AS203_10665.
- alpha-Ribazole + Adenosylcobinamide-GDP <-> H+ + GMP + Calomide in the cytosol. Cobs (EC 2.7.8.26), encoded by peo:AS203_09540.
- GTP + Adenosyl cobinamide <-> GDP + Adenosyl cobinamide phosphate + H+ in the cytosol. rxn04413 (EC 2.7.1.156), encoded by peo:AS203_09550.
- GTP + Adenosyl cobinamide phosphate <-> Adenosylcobinamide-GDP + PPi in the cytosol. Adenosyl cobinamide phosphate guanyltransferase (EC 2.7.7.62), encoded by peo:AS203_09550.
- Adenosyl cobinamide + ATP <-> Adenosyl cobinamide phosphate + ADP + H+ in the cytosol. Adenosyl cobinamide kinase (EC 2.7.1.156), encoded by peo:AS203_09550.
- Mg-Protoporphyrin IX 13-monomethyl ester + H2O + A <-> 13(1)-Hydroxy-Mg-protoporphyrin IX 13-monomethyl ester + AH2 in the cytosol. rxn11665, encoded by dgg:DGI_2950 or pft:JBW_01247 or csr:Cspa_c19770 or gur:Gura_0504.
- 13(1)-Hydroxy-Mg-protoporphyrin IX 13-monomethyl ester + A <-> 13(1)-Oxo-Mg-protoporphyrin IX 13-monomethyl ester + AH2 in the cytosol. rxn11666, encoded by dgg:DGI_2950 or pft:JBW_01247 or csr:Cspa_c19770 or gur:Gura_0504.
- 13(1)-Oxo-Mg-protoporphyrin IX 13-monomethyl ester + A <-> Divinylprotochlorophyllide + AH2 in the cytosol. rxn11667, encoded by dgg:DGI_2950 or pft:JBW_01247 or csr:Cspa_c19770 or gur:Gura_0504.
- CoproporphyrinogenIII + 3 A <-> Coproporphyrin III + 3 AH2 in the cytosol. rxn11593, encoded by peo:AS203_10070.
- Hydroxymethylbilane <-> H2O + UroporphyrinogenIII in the cytosol. Hydroxymethylbilane hydro-lyase(cyclizing) (EC 4.2.1.75), encoded by peo:AS203_12155 or ial:IALB_0540.
- Heme + Farnesyldiphosphate + H2O <-> hemeO + PPi + H+ in the cytosol. Heme O Biosynthesis (EC 2.5.1.-), encoded by mup:A0256_08365.
- Dimethylbenzimidazole + Nicotinate ribonucleotide <-> alpha-Ribazole 5'-phosphate + H+ + Niacin in the cytosol. CobT (EC 2.4.2.21), encoded by haxi:HAALTHF_42550n or bpl:BURPS1106A_1037 or peo:AS203_09545.
- H2O + alpha-Ribazole 5'-phosphate -> alpha-Ribazole + Phosphate in the cytosol. alpha-ribazole 5-phosphate phosphatase (EC 3.1.3.73), encoded by peo:AS203_09535.
- tRNA-Glu + ATP + L-Glutamate <-> L-Glutamyl-tRNA-Glu + PPi + AMP + H+ in the cytosol. Glutamate--Trna Ligase (EC 6.1.1.17, 6.1.1.24), encoded by peo:AS203_11220.

Genes: bco:Bcell_0877, kal:KALB_1452, lgo:JCM16774_2166, peo:AS203_09550, dys:G7050_03970, fpr:FP2_02770, fpa:FPR_29210, pth:PTH_0951, peo:AS203_10665, dgg:DGI_2950, pft:JBW_01247, csr:Cspa_c19770, gur:Gura_0504, gak:X907_1910, peo:AS203_10070, peo:AS203_12155, ial:IALB_0540, mup:A0256_08365, peo:AS203_09540, haxi:HAALTHF_42550n, bpl:BURPS1106A_1037, peo:AS203_09545, peo:AS203_09535, peo:AS203_11220, mka:MK0192